AGORA2 Cutibacterium acnes HL063PA2: Exchange/demand reaction
Organism: Cutibacterium acnes HL063PA2
482 reactions and 112 genes.

- ATP + H2O -> ADP + H+ + phosphate in the cytosol. Demand for ATP, Cytosolic, no gene assigned. MetaNetX MNXR892.
- -> DNA replication in the cytosol. DNA replication, encoded by HMPREF9612_RS0111390 and unknown genes and (HMPREF9612_RS07700 or WP_002515815.1) and (HMPREF9612_RS08510 or HMPREF9612_RS09260 or WP_002517034.1 or WP_002516468.1) and unknown genes and HMPREF9612_RS06740 and (HMPREF9612_RS02160 or WP_002515607.1) and unknown genes and HMPREF9612_RS07745 and HMPREF9612_RS01205 and HMPREF9612_RS07705 and HMPREF9612_RS04435 and HMPREF9612_RS01750 and (HMPREF9612_RS06570 or WP_002538592.1) and HMPREF9612_RS00990 and HMPREF9612_RS09330 and HMPREF9612_RS01735 and (WP_002515747.1 or HMPREF9612_RS07750) and unknown genes.
- -> Protein biosynthesis in the cytosol. Protein biosynthesis, encoded by HMPREF9612_RS08505 and HMPREF9612_RS01565 and HMPREF9612_RS02430 and HMPREF9612_RS04940 and HMPREF9612_RS05030 and HMPREF9612_RS01340 and HMPREF9612_RS08515 and HMPREF9612_RS04990 and HMPREF9612_RS01335 and (HMPREF9612_RS10355 or HMPREF9612_RS09905) and unknown gene and HMPREF9612_RS04855 and HMPREF9612_RS01090 and HMPREF9612_RS06685 and (WP_002517988.1 or HMPREF9612_RS0111660) and HMPREF9612_RS10110 and HMPREF9612_RS04300 and HMPREF9612_RS05020 and HMPREF9612_RS01075 and HMPREF9612_RS04825 and HMPREF9612_RS06860 and HMPREF9612_RS0111180 and HMPREF9612_RS04770 and HMPREF9612_RS01120 and HMPREF9612_RS10220 and HMPREF9612_RS04910 and (HMPREF9612_RS10360 or HMPREF9612_RS05075) and HMPREF9612_RS04840 and HMPREF9612_RS04985 and HMPREF9612_RS04640 and HMPREF9612_RS02455 and (HMPREF9612_RS10010 or HMPREF9612_RS10370) and HMPREF9612_RS02715 and HMPREF9612_RS04905 and HMPREF9612_RS10070 and HMPREF9612_RS04830 and HMPREF9612_RS11055 and (HMPREF9612_RS06490 or WP_002518698.1) and HMPREF9612_RS04915 and unknown gene and HMPREF9612_RS04820 and unknown gene and HMPREF9612_RS09650 and HMPREF9612_RS10240 and HMPREF9612_RS00385 and HMPREF9612_RS04835 and HMPREF9612_RS04865 and HMPREF9612_RS09440 and HMPREF9612_RS05960 and HMPREF9612_RS04870 and HMPREF9612_RS04900 and HMPREF9612_RS01330 and HMPREF9612_RS10225 and (HMPREF9612_RS04775 or HMPREF9612_RS11045) and HMPREF9612_RS08500 and HMPREF9612_RS04895 and unknown gene and (HMPREF9612_RS10350 or HMPREF9612_RS00715) and HMPREF9612_RS04845 and HMPREF9612_RS04885 and HMPREF9612_RS04875 and (HMPREF9612_RS10365 or HMPREF9612_RS04850) and HMPREF9612_RS09875 and HMPREF9612_RS10235 and HMPREF9612_RS02710 and HMPREF9612_RS04890 and HMPREF9612_RS04860 and HMPREF9612_RS04750 and unknown gene and HMPREF9612_RS04920 and HMPREF9612_RS07755 and HMPREF9612_RS04765 and HMPREF9612_RS08450 and HMPREF9612_RS04645 and HMPREF9612_RS04880 and HMPREF9612_RS04760 and HMPREF9612_RS05025.
- -> RNA transcription in the cytosol. RNA transcription, encoded by HMPREF9612_RS05015 and unknown gene and HMPREF9612_RS07985 and HMPREF9612_RS10085 and HMPREF9612_RS05010 and unknown gene and HMPREF9612_RS01795 and unknown gene and (WP_002520215.1 or HMPREF9612_RS10015) and unknown gene and HMPREF9612_RS09780 and HMPREF9612_RS04755 and HMPREF9612_RS12180.
Boundary reactions, cytosol, leaves the system: 4-Hydroxy-benzyl alcohol; 5-deoxyribose; 5-Methylthio-D-ribose; S-Adenosyl-4-methylthio-2-oxobutanoate; Hydroquinone; Sodium; Biotin; 5-Deoxyadenosine; L-homocysteine; teichuronic acid (GlcA + GalNac, 45 repeating unit); [ThiS protein].
Boundary reactions, cytosol, both ways: 4,5-dihydroxy-2,3-pentanedione; Produced biomass; Peptidoglycan polymer (n-1 subunits); Sulfur; Thiocarboxy-[ThiS protein].
Boundary reactions, extracellular space, both ways: 1-hydroxy S-ibuprofen; 1-hydroxy S-ibuprofen-glucuronide; 1-OH-midazolam-glucuronide; 1-OH-midazolam; 2-Demethylmenaquinone 8; 2-hydroxy-atorvastatin-acid / ortho-hydroxy-atorvastatin acid; 2-hydroxy-atorvastatin-acyl-glucuronide; 2-hydroxy-atorvastatin-lactone / ortho-hydroxy-atorvastatin lactone; 2-hydroxy-atorvastatin-lactone-glucuronide; 2-hydroxy-S-ibuprofen; 2-hydroxy S-ibuprofen-glucuronide; 2-Hydroxycarbamazepine; 2-Hydroxy Carbamazepine Glucuronide; 2-Hydroxymetronidazole; 2-Hydroxymetronidazole Glucuronide; 3-hydroxy S-ibuprofen; 3-hydroxy S-ibuprofen-glucuronide; 3-methoxy-acetaminophen; 3-Hydroxycarbamazepine; 3-Hydroxy Carbamazepine Glucuronide; 3-Hydroxydesloratadine; 3-Hydroxydesloratadine Glucuronide; 3-Hydroxy N-Desethylamiodarone (3-Hydroxy_MDEA) (M8); 3-Hydroxy N-Desethylamiodarone Glucuronide (3-Hydroxy_MDEA_Glc) (M15); 3-Hydroxymorphinan; 3-Hydroxymorphinan O-Glucuronide; 4-Amino-5-hydroxymethyl-2-methylpyrimidine; 4-Dehydroxytempol; 4-Dehydroxytempol 1-O-Glucuronide; 4-OH-midazolam-glucuronide; 4-Hydroxydiclofenac; 4-Hydroxydiclofenac Glucuronide; 4-Hydroxybenzyl Ketoprofen; 4-Hydroxybenzyl Ketoprofen Glucuronide; 4-Hydroxy Levamisole (M1); 4-Hydroxy Levamisole Glucuronide; 4-Hydroxymethamphetamine; 4-Hydroxymethamphetamine Glucuronide; 4-Hydroxypropanolol; 4-Hydroxypropranolol Glucuronide; 4-Hydroxytriazolam; 4-Hydroxy Triazolam Glucuronide; 4-Hydroxyvoriconazole; 4-Hydroxyvoriconazole Glucuronide; 4-OH-midazolam; 5-Hydroxy-Sulfapyridine; 5-Hydroxy-Sulfapyridine-O-Glucuronide; 5-hydroxy-fluvastatin; 5-hydroxy-fluvastatin-glucuronide; 6-beta-OH-gliclazide; 6-beta-OH-gliclazide-glucuronide; 6-hydroxy-fluvastatin; 6-hydroxy-fluvastatin-glucuronide; 7-beta-OH-gliclazide; 7-beta-OH-gliclazide-glucuronide; 7-hydroxy-Efavirenz; 7-hydroxy-Efavirenz Glucuronide; 8,14-Dihydroxyefavirenz; 8,14-Dihydroxyefavirenz Glucuronide; 8-hydroxy-Efavirenz; 8-hydroxy-Efavirenz Glucuronide; chenodeoxycholate; N-Hydroxylated Phenacetin; N-Hydroxylated Phenacetin Glucuronide; R-6-Hydroxywarfarin; R-6-Hydroxywarfarin Glucuronate; R-7-Hydroxywarfarin; R-7-Hydroxy Warfarin Glucuronate; R-8-Hydroxywarfarin; R-8-Hydroxywarfarin Glucuronate; S-4-Hydroxywarfarin; S-4-Hydroxywarfarin Glucuronate; S-6-Hydroxywarfarin; S-6-Hydroxywarfarin Glucuronate; Acetate; Acetyl 4-Aminobenzoylglycine; Acetyl 4-Aminobenzoylglycine Glucuronide; N-acetyl-D-glucosamine; acetaminophen/ paracetamol; Acetaminophen Glucuronide; Acetaminophen glucuronide; (R)-Acetoin; Adenine; Adenosylcobalamin; D-alanine; L-alanine; L-alanyl-L-aspartate; L-alanyl-L-glutamine; L-alanyl-L-glutamate; L-alanylglycine; L-alanyl-L-histidine; L-alanyl-L-leucine; L-alanyl-L-threonine; Allantoin; 4-Hydroxyalprazolam; 4-Hydroxyalprazolam Glucuronide; Alpha-Hydroxyalprazolam; Alpha-Hydroxyalprazolam Glucuronide; Desmethylalfentanil (AM14); Desmethylalfentanil Glucuronide (AM14 Glucuronide); AM1c (cyclosporine); AM1c-glucuronide (cyclosporine); N-(4-Hydroxyphenyl)Propanamide (AM5); N-(4-Hydroxyphenyl)Propanamide Glucuronide (AM5 Glucuronide); Desmethylnoralfentanil (AM6); Desmethylnoralfentanil Glucuronide (AM6 Glucuronide); Amiodarone; Carboxylamiodarone (M12); Carboxylamiodarone Glucuronide (M19); Amiodarone Glucuronide (M16); 4-Aminobenzoylglycine; 4-Aminobenzoylglycine Glucuronide; Oxidation Product Of M3 M6; Amantadine M6 Glucuronide; D-Arabinose; Arbutin; L-arginine; L-asparagine; atorvastatin-acid; atorvastatin-acyl-glucuronide / G2; atorvastatin-ether-glucuronide -G1; atorvastatin-lactone; atorvastatin-lactone-ether-glucuronide / G3; (Bis-(P-Hydroxyphenyl)-Pyridyl-2-Methane; Bis-(P-Hydroxy-Phenyl)-Pyridyl-2-Methane Glucuronide; BILR 355; BILR M10; BILR M12; BILR M14; BILR M15; BILR M16; BILR M7; Bosentan; Bosentan Glucuronide; Biotin; benzoate; Benzoic Acid Glucuronide; calcium(2+); S-carboxy ibuprofen; S-carboxy ibuprofen glucuronide; Cob(I)alamin; Cob(II)alamin; Carbamazepine; Carbamazepine Glucuronide; Cadmium; CD6168; CD6168 Glucuronide; cellobiose; L-cysteinylglycine; Chloramphenicol.
Boundary reactions, extracellular space, both ways: Chloramphenicol 3-Glucuronide; Cholate; Citrate; Chloride; Celecoxib; Carboxycelecoxib; Carboxycelecoxib Glucuronide; Celecoxib Glucuronide; Clopidogrel Carboxylic Acid; Clopidogrel Acyl-Beta-D-Glucuronide; Carbon dioxide; Co2+; cerivastatin-M1; cerivastatin-M23; cytosine; Cu2+; cerivastatin-M1-glucuronide; cerivastatin-M23-glucuronide; L-cysteine; Deaminated Amiodarone (M5); Deaminated Amiodarone Glucuronide (M14); Diclofenac; Diclofenac Acyl Glucuronide; deoxycholic acid; Di-N-Desethylamiodarone (DDEA); Di-N-Desethylamiodarone Glucuronide Conjugate (DDEA_Glc); Desmethylastemizole; Desmethylastemozole Glucuronide; Gemcitabine; 2,2-Difluorodeoxyuridine; glycochenodeoxycholate; Digoxin; Digoxin 16-Glucuronide; Deleobuvir; Deleobuvir Glucuronide; Dimethyl sulfide; Dimethyl sulfoxide; 5-O-Desmethyl Donepezil; 6-O-Desmethyldonepezil; Donepezil Metabolite M11; Donepezil Metabolite M12; Donepezil Metabolite M13; Donepezil Metabolite M14; Donepezil Metabolite M9; Etravarine Dihydroxylated (M4, M5, M6); Etravarine Dihydroxylated Glucuronide; Dihydroxyvoriconazole; Dihydroxyvoriconazole Glucuronide; 2-deoxy-D-ribose; Dextrorphan; Dextrorphan O-Glucuronide; Efavirenz; Efavirenz Glucuronide; Eltrombopag; Eltrombopag Glucuronide (M2); Eltrombopag M3 (Glucuronide Conjugate); Eltrombopag M4 (Glucuronide Conjugate); Estradiol c; 17beta-estradiol 3-glucosiduronic acid; Estriol c; 16-Glucuronide-estriol; Estrone cytosol; estrone 3-glucosiduronic acid; Ezetimibe; Ezetimibe Glucuronide; Fe2+; Fe3+; Formate; D-Fructose; fluvastatin; fluvstatin-glucuronide; des-isopropyl-dihydro-fluvastatin-tetranor; des-isopropyl-dihydro-fluvastatin-tetranor-glucuronide; D-Galactose; galactitol; D-Glucosamine; glycolaldehyde; glycocholate; glucuronide-conjugate of 3-methoxy-acetaminophen; D-glucose; D-glucuronate; Galantamine; Galantamine Glucuronide; Glycine; Glycyl-L-asparagine; Glycyl-L-aspartate; glycine betaine; Glycerol; Glycerol 3-phosphate; Gly-Cys; Glycyl-L-glutamine; Glycyl-L-glutamate; Glycylleucine; Glycyl-L-methionine; Glycylphenylalanine; Glycylproline; Glycyl-L-tyrosine; Gemfibrozil; Gemfibrozil 1-O-Beta-Glucuronide; Gemfibrozil M1 (4-Ring Hydroxylated Metabolite); Gemfibrozil M2 (Benzyl Alcohol Metabolite); Gemfibrozil M3 (Benzoic Acid Metabolite); M3 Glucuronide; M2 Glucuronide; M1 Glucuronide; glucuronide-thiomethyl-acetaminophen conjugate; proton; Water; Hydrogen sulfide; Hg2+; Hesperetin; Hesperetin 3,7-Diglucuronide; Hesperetin 3-O-Glucuronide (Aglycone Of Hesperidin); Hesperetin 3-O-Sulfate; Hesperetin 3-O-Glucuronide 7-Sulfate; Hesperetin 7-O-Glucuronide (Aglycone Of Hesperidin); Hesperetin 7-O-Sulfate; Hesperetin 7-O-Glucuronide 3-Sulfate; Hypoxanthine; ibuprofen-S; ibuprofen acyl glucuronide; L-isoleucine; Indomethacin; Indomethacin Glucuronide; Indole; myo-inositol; Indinavir; Indanyl Glucuronide M1; Isosorbide 5-Mononitrate; Isosorbide 5-Mononitrate 2-Beta-D-Glucuronide; potassium; Ketoprofen (2-(3-Benzoylphenyl)Propionic Acid); Ketoprofen Glucuronide; D-lactate; L-lactate; Lactulose; L-leucine; Losartan-E3174/ losartan-M6; Losartan; Losartan-N1-glucuronide; Losartan-M4 (glucuronide derivative); Losartan-N2-glucuronide / Losartan-M7; L-lysine; Maltose; Maltohexaose; maltotriose; D-Mannose; Midazolam; Midazolam Glucuronide; Midazolam-Glucuronide.
Boundary reactions, extracellular space, both ways: D-Methionine; L-methionine; L-methionyl-L-alanine; L-methionine-R-sulfoxide; L-Methionine Sulfoxide; magnesium; Misonidazole; Misonidazole Glucuronide; Mn2+; D-Mannitol; Menaquinone 8; Morphine; Morphine 3-Glucuronide; Morphine 6-Glucuronide; Metronidazole; Metronidazole Beta-D-Glucuronide; Nitrous oxide; Sodium; Nicotinate; Nicotinamide; Ammonium; NMN; Nitric oxide; Nitrite; Nitrate; Nisoldipine (M5); Nisoldipine (M5) Glucuronide; Norverapamil; Norverapamil Glucuronide; O2; O-Desmethylepigalantamine; O-Desmethylepigalantamine Glucuronide; O-Desmethylgalantamine; O-Desmethylgalantamine Glucuronide; Etravarine Monohydroxylated (M1, M2, M3); Etravarine Monohydroxylated Glucuronide (M7); P-Hydroxyphenobarbital; Phenobarbital O-Glucuronide; Ornithine; oxalate(2-); Lead; L-phenylalanine; Protoheme; p-hydroxyphenylpropionic acid; 3-(3-Hydroxyphenyl)Propionate Glucuronide; Phenacetin Glucuronide; hydrogenphosphate; Pimelate; (R)-Pantothenate; Propionate; Diphosphate; L-proline; Probenecid; Probenecid Acyl Beta-D-Glucuronide; Prontosil; Prontosil Glucuronide; Propranolol; Propranolol Glucuronide; Paroxetine Mi; Paroxetine Mii; Paroxetine Mii Glucuronide; Paroxetine Mi Glucuronide; pitavastatin; pitavastatin-glucuronide; pravastatin; pravastatin glucuronide; Pyridoxine; R406; Lactam N-Glucuronide Of R406; R529; Glucuronide R529; Regorafenib; regorafenib-N-ß-glucuronide; Repaglinide; Repaglinide Acyl-Beta-D-Glucuronide; D-ribose; Riboflavin; SKF 104557 (N-Despropyl Ropinirole); SKF 104557 Carbamyl Glucuronide; SKF 96990; SKF 96990 Glucuronide; Hydroxy Ropinirole; SKF 89124 Glucuronide; rosuvastatin; rosuvastatin-glucuronide; Salicin; Sb-611855 (Intermediate Of M3); Sb_Y (Intermediate Of M4); D-glucitol; SCH 488128; SCH 57871; SCH 57871 Glucuronide; D-serine; L-serine; Nw 1689 (N-Dealkylated Safinamide); Nw 1689 Acyl Glucuronide; Sulfathiazole; Sulfathiazole Glucuronide; simvastatin-acyl-glucuronide; 2-Sulfamoylacetylphenol; 2-Sulfamoylacetylphenol Glucuronide; simvastatin dihydroxy acid form; SN-38; SN38 glucuronide; sulfate; Spermidine; Sulfinpyrazone; Sulfinpyrazone Glucuronide; Sulfinpyrazone Sulfone; Sulfinpyrazone Sulfone Glucuronide; Sitagliptin; Sitagliptin M3 (Ether Glucuronide Conjugate Of A Hydroxylated Derivative); Sitagliptin M4 (N-Carbomyl Glucuronide Conjugate); Succinate; Sucrose; N-(2-Methyl-3-Chlorophenyl)-Anthranilic Acid; Taurine; taurocholate; taurochenodeoxycholate; Taurodeoxycholic acid; Troglitazone; Troglitazone Glucuronide; Thiamin; thiomethyl-sulphoxide-conjugate-acetaminophen; Tolfenamic Acid; Tolfenamic Acid 1A; Tolfenamic Acid 1B; Tolfenamic Acid 1X; Tolfenamic Acid 2; Tolfenamic Acid 2A; Tolfenamic Acid 3; Tolfenamic Acid 4; N-(2-Hydroxymethyl-3-Chlorophenyl)-Anthranilic Acid; N-(2-Hydroxymethyl-3-Chloro-4-Hydroxyphenyl)-Anthranilic Acid; N-(2-Formyl-3-Chlorophenyl) Anthranilic Acid; N-(2-Methyl-3- Chloro-4-Hydroxyphenyl)-Anthranilic Acid; Tolfenamic Acid M4A; N-(2-Methyl-3-Chloro-5-Hydroxyphenyl)-Anthranilic Acid; Tolfenamic Acid M5A; Tolfenamic Acid M5B; N-(2-Carboxy-3-Chlorophenyl)-Anthranilic Acid; N-(2-Methyl-3-Chloro-4-Metoxyphenyl)-Anthranilic Acid; Telmisartan; Telmisartan Glucuronide; thiomethyl-conjugate-acetaminophen; Tolcapone; Tolcapone N-Acetyl Amino Metabolite; Tolcapone N-Acetyl Amino Glucuronide; Tolcapone Amine Derivative; Tolcapone Amine Glucuronide.
Boundary reactions, extracellular space, both ways: Tolcapone 3-Beta-D-Glucuronide; Tempol 1-O-Glucuronide And 4-O-Glucoside; Tempol 4-O-Glucoside; Tempol 4-O-Glucuronide; Tempol Hydroxylamine; Trehalose; L-tryptophan; thiomethyl-sulphoxide-acetaminophen-glucuronide; L-tyrosine; uracil; L-valine; Zinc.